Carbon metabolism - Capsicum annuum (peppers)
KEGG pathway cann01200
Organism: Capsicum annuum (peppers) (Eukaryotes > Plants > Eudicots > Nightshade family)
The steps and any description are KEGG's general ones. This genome's genes are matched to them by orthology.
Class: Pathway map

Carbon metabolism is the most basic aspect of life. This map presents an overall view of central carbon metabolism, where the number of carbons is shown for each compound denoted by a circle, excluding a cofactor (CoA, CoM, THF, or THMPT) that is replaced by an asterisk. The map contains carbon utilization pathways of glycolysis (map00010), pentose phosphate pathway (map00030), and citrate cycle (map00020), and six known carbon fixation pathways (map00710 and map00720) as well as some pathways of methane metabolism (map00680). The six carbon fixation pathways are: (1) reductive pentose phosphate cycle (Calvin cycle) in plants and cyanobacteria that perform oxygenic photosynthesis, (2) reductive citrate cycle in photosynthetic green sulfur bacteria and some chemolithoautotrophs, (3) 3-hydroxypropionate bi-cycle in photosynthetic green nonsulfur bacteria, two variants of 4-hydroxybutyrate pathways in Crenarchaeota called (4) hydroxypropionate-hydroxybutyrate cycle and (5) dicarboxylate-hydroxybutyrate cycle, and (6) reductive acetyl-CoA pathway in methanogenic bacteria.

Reductive pentose phosphate cycle (Calvin cycle) (module M00165, complete in this genome)
Step 1: CO2 + D-Ribulose 1,5-bisphosphate => 3-Phospho-D-glycerate. D-Ribulose 1,5-bisphosphate + CO2 + H2O <=> 2 3-Phospho-D-glycerate (R00024, EC 4.1.1.39). Catalysed by ribulose-bisphosphate carboxylase large chain: 124892137, rbcL (13540226), orf484 (19989157); ribulose-bisphosphate carboxylase small chain: 107858580, 107860048, 107861339, 107868132, 124894887.
Step 2: 3-Phospho-D-glycerate <=> 3-Phospho-D-glyceroyl phosphate. ATP + 3-Phospho-D-glycerate <=> ADP + 3-Phospho-D-glyceroyl phosphate (R01512, EC 2.7.2.3). Catalysed by phosphoglycerate kinase: 107843118, 107878881, 107878882.
Step 3: 3-Phospho-D-glyceroyl phosphate <=> D-Glyceraldehyde 3-phosphate. D-Glyceraldehyde 3-phosphate + Orthophosphate + NAD+ <=> 3-Phospho-D-glyceroyl phosphate + NADH + H+ (R01061, EC 1.2.1.12). Catalysed by glyceraldehyde 3-phosphate dehydrogenase (phosphorylating): 107845282, 107848523, 107852742, 107862704, 107875869. Alternatively: D-Glyceraldehyde 3-phosphate + Orthophosphate + NADP+ <=> 3-Phospho-D-glyceroyl phosphate + NADPH + H+ (R01063, EC 1.2.1.13). Catalysed by glyceraldehyde-3-phosphate dehydrogenase (NADP+) (phosphorylating): 107851146, 107866774, 107870368, 107877699.
Step 4: D-Glyceraldehyde 3-phosphate <=> Glycerone phosphate (R01015, EC 5.3.1.1). Catalysed by triosephosphate isomerase (TIM): 107840530, 107870207, 107873504.
Step 5: D-Glyceraldehyde 3-phosphate + Glycerone phosphate <=> D-Fructose 1,6-bisphosphate. D-Fructose 1,6-bisphosphate <=> Glycerone phosphate + D-Glyceraldehyde 3-phosphate (R01068, EC 4.1.2.13). Catalysed by fructose-bisphosphate aldolase, class I: 107840477, 107843644, 107844273, 107847685, 107853384, 107858551, 107859905, 107878843.
Step 6: D-Fructose 1,6-bisphosphate => D-Fructose 6-phosphate. D-Fructose 1,6-bisphosphate + H2O <=> D-Fructose 6-phosphate + Orthophosphate (R00762, EC 3.1.3.11). Catalysed by fructose-1,6-bisphosphatase I: 107840104, 107842812, 107845980, 107850669, 107867663.
Step 7: D-Fructose 6-phosphate + D-Glyceraldehyde 3-phosphate <=> D-Erythrose 4-phosphate + D-Xylulose 5-phosphate (R01067, EC 2.2.1.1). Catalysed by transketolase: 107857557, 107870592.
Step 8: D-Erythrose 4-phosphate + Glycerone phosphate => Sedoheptulose 1,7-bisphosphate. Sedoheptulose 1,7-bisphosphate <=> Glycerone phosphate + D-Erythrose 4-phosphate (R01829, EC 4.1.2.13). Catalysed by fructose-bisphosphate aldolase, class I: 107840477, 107843644, 107844273, 107847685, 107853384, 107858551, 107859905, 107878843.
Step 9: From the product of step 7: D-Erythrose 4-phosphate + D-Fructose 6-phosphate <=> Sedoheptulose 7-phosphate + D-Glyceraldehyde 3-phosphate. Sedoheptulose 7-phosphate + D-Glyceraldehyde 3-phosphate <=> D-Erythrose 4-phosphate + D-Fructose 6-phosphate (R08575, EC 2.2.1.2). Catalysed by transaldolase: 107853880, 107867333.
Step 10: From the product of step 8: Sedoheptulose 1,7-bisphosphate => Sedoheptulose 7-phosphate. Sedoheptulose 1,7-bisphosphate + H2O <=> Sedoheptulose 7-phosphate + Orthophosphate (R01845, EC 3.1.3.37). Catalysed by sedoheptulose-bisphosphatase: 107871105.
Step 11: Sedoheptulose 7-phosphate + D-Glyceraldehyde 3-phosphate <=> D-Ribose 5-phosphate + D-Xylulose 5-phosphate (R01641, EC 2.2.1.1). Catalysed by transketolase: 107857557, 107870592.
Step 12: D-Ribose 5-phosphate <=> D-Ribulose 5-phosphate (R01056, EC 5.3.1.6). Catalysed by ribose 5-phosphate isomerase A: 107839432, 107848158, 107859004, 107870760, 124885111.
Step 13: From the product of step 11: D-Xylulose 5-phosphate <=> D-Ribulose 5-phosphate. D-Ribulose 5-phosphate <=> D-Xylulose 5-phosphate (R01529, EC 5.1.3.1). Catalysed by ribulose-phosphate 3-epimerase: 107848114, 107862261.
Step 14: D-Ribulose 5-phosphate => D-Ribulose 1,5-bisphosphate. ATP + D-Ribulose 5-phosphate <=> ADP + D-Ribulose 1,5-bisphosphate (R01523, EC 2.7.1.19). Catalysed by phosphoribulokinase: 107869777.

Photorespiration (module M00532, complete in this genome)
Step 1: D-Ribulose 1,5-bisphosphate => 2-Phosphoglycolate + 3-Phospho-D-glycerate. D-Ribulose 1,5-bisphosphate + Oxygen <=> 3-Phospho-D-glycerate + 2-Phosphoglycolate (R03140, EC 4.1.1.39). Catalysed by ribulose-bisphosphate carboxylase large chain: 124892137, rbcL, orf484; ribulose-bisphosphate carboxylase small chain: 107858580, 107860048, 107861339, 107868132, 124894887.
Step 2: 2-Phosphoglycolate => Glycolate. 2-Phosphoglycolate + H2O <=> Glycolate + Orthophosphate (R01334, EC 3.1.3.18). Catalysed by phosphoglycolate phosphatase: 107851286, 107854867.
Step 3: Glycolate + Oxygen <=> Glyoxylate + Hydrogen peroxide (R00475, EC 1.1.3.15). Catalysed by (S)-2-hydroxy-acid oxidase: 107838817, 107845595, 107852026, 107861682, 107861683.
Step 4: Hydrogen peroxide => Oxygen. 2 Hydrogen peroxide <=> Oxygen + 2 H2O (R00009, EC 1.11.1.6). Catalysed by catalase: 107850312, 107859787, 107866793.
Step 5: From the product of step 3: Glyoxylate + L-Glutamate => 2-Oxoglutarate + Glycine. Glycine + 2-Oxoglutarate <=> Glyoxylate + L-Glutamate (R00372, EC 2.6.1.4, 2.6.1.44). Catalysed by alanine-glyoxylate transaminase / (R)-3-amino-2-methylpropionate-pyruvate transaminase: 107845948, 107855164; alanine-glyoxylate transaminase / serine-glyoxylate transaminase / serine-pyruvate transaminase: 107850292; glutamate--glyoxylate aminotransferase: 107838723, 107847729.
* Alternative to step 5: Glyoxylate => Glycine. L-Alanine + Glyoxylate <=> Pyruvate + Glycine (R00369, EC 2.6.1.44). Catalysed by alanine-glyoxylate transaminase / (R)-3-amino-2-methylpropionate-pyruvate transaminase: 107845948, 107855164; alanine-glyoxylate transaminase / serine-glyoxylate transaminase / serine-pyruvate transaminase: 107850292; glutamate--glyoxylate aminotransferase: 107838723, 107847729.
Step 6: Glycine => L-Serine. 5,10-Methylenetetrahydrofolate + Glycine + H2O <=> Tetrahydrofolate + L-Serine (R00945, EC 2.1.2.1). Catalysed by glycine hydroxymethyltransferase: 107838932, 107839921, 107850203, 107860120, 107867328, 107871288.
Step 7: L-Serine + Glyoxylate <=> Hydroxypyruvate + Glycine (R00588, EC 2.6.1.45). Catalysed by alanine-glyoxylate transaminase / serine-glyoxylate transaminase / serine-pyruvate transaminase: 107850292.
Step 8: Hydroxypyruvate => D-Glycerate. D-Glycerate + NAD+ <=> Hydroxypyruvate + NADH + H+ (R01388, EC 1.1.1.29, 1.1.1.81). Catalysed by glycerate dehydrogenase: 107840578; glyoxylate/hydroxypyruvate reductase: 107866355, 107872456, 107872466, 107872474, 107872488. Alternatively: D-Glycerate + NADP+ <=> Hydroxypyruvate + NADPH + H+ (R01392, EC 1.1.1.79, 1.1.1.81). Catalysed by glyoxylate/hydroxypyruvate reductase: 107866355, 107872456, 107872466, 107872474, 107872488; glyoxylate/succinic semialdehyde reductase: 107841810, 107861722, 124885406.
Step 9: D-Glycerate => 3-Phospho-D-glycerate. ATP + D-Glycerate <=> ADP + 3-Phospho-D-glycerate (R01514, EC 2.7.1.31). Catalysed by D-glycerate 3-kinase: 107861848.
Step 10: From the product of step 7: Glycine => Ammonia. Glycine + Tetrahydrofolate + NAD+ <=> 5,10-Methylenetetrahydrofolate + Ammonia + CO2 + NADH + H+ (R01221, EC 1.4.1.27). Catalysed by glycine cleavage system P protein (glycine dehydrogenase): 107838890, 107850433, 124885370, 124890904, 124890914, 124890915, 124890923; dihydrolipoyl dehydrogenase: 107839682, 107850225, 107871206, 107871223; glycine cleavage system T protein (aminomethyltransferase): 107859603; glycine cleavage system H protein: 107854965, 107858921, 107872895.

Pentose phosphate pathway (Pentose phosphate cycle) (module M00004, complete in this genome)
Step 1: beta-D-Glucose 6-phosphate => D-Glucono-1,5-lactone 6-phosphate. beta-D-Glucose 6-phosphate + NADP+ <=> D-Glucono-1,5-lactone 6-phosphate + NADPH + H+ (R02736, EC 1.1.1.363, 1.1.1.49). Catalysed by glucose-6-phosphate 1-dehydrogenase: 107860735, 107868504, 107871175, 107878100. Alternatively: beta-D-Glucose 6-phosphate + NAD+ <=> D-Glucono-1,5-lactone 6-phosphate + NADH + H+ (R10907, EC 1.1.1.363). Catalysed by glucose-6-phosphate 1-dehydrogenase: 107860735, 107868504, 107871175, 107878100.
Step 2: D-Glucono-1,5-lactone 6-phosphate => 6-Phospho-D-gluconate. D-Glucono-1,5-lactone 6-phosphate + H2O <=> 6-Phospho-D-gluconate (R02035, EC 3.1.1.31). Catalysed by 6-phosphogluconolactonase: 107847434, 107863060.
Step 3: 6-Phospho-D-gluconate => D-Ribulose 5-phosphate. 6-Phospho-D-gluconate + NADP+ <=> D-Ribulose 5-phosphate + CO2 + NADPH + H+ (R01528, EC 1.1.1.44). Catalysed by 6-phosphogluconate dehydrogenase: 107850704, 107852749. Alternatively: 6-Phospho-D-gluconate + NAD+ <=> D-Ribulose 5-phosphate + CO2 + NADH + H+ (R10221, EC 1.1.1.343). Catalysed by 6-phosphogluconate dehydrogenase: 107850704, 107852749.
Step 4: D-Ribulose 5-phosphate <=> D-Xylulose 5-phosphate. Reaction R01529 (107848114, 107862261), as in step 13 of module M00165.
Step 5: From the product of step 3: D-Ribulose 5-phosphate <=> D-Ribose 5-phosphate. Reaction R01056 (107839432, 107848158, 107859004, 107870760, 124885111), as in step 12 of module M00165.
Step 6: D-Ribose 5-phosphate + D-Xylulose 5-phosphate <=> Sedoheptulose 7-phosphate + D-Glyceraldehyde 3-phosphate. Reaction R01641 (107857557, 107870592), as in step 11 of module M00165.
Step 7: Sedoheptulose 7-phosphate + D-Glyceraldehyde 3-phosphate <=> D-Erythrose 4-phosphate + D-Fructose 6-phosphate. Reaction R08575 (107853880, 107867333), as in step 9 of module M00165.
Step 8: D-Erythrose 4-phosphate + D-Xylulose 5-phosphate <=> D-Fructose 6-phosphate + D-Glyceraldehyde 3-phosphate. Reaction R01067 (107857557, 107870592), as in step 7 of module M00165.
Step 9: D-Fructose 6-phosphate <=> alpha-D-Glucose 6-phosphate. alpha-D-Glucose 6-phosphate <=> D-Fructose 6-phosphate (R13199, EC 5.3.1.9). Catalysed by glucose-6-phosphate isomerase: 107863463, 107867385.
Step 10: alpha-D-Glucose 6-phosphate <=> beta-D-Glucose 6-phosphate (R02739, EC 5.3.1.9). Catalysed by glucose-6-phosphate isomerase: 107863463, 107867385.

Glycolysis (Embden-Meyerhof pathway), glucose => pyruvate (module M00001, complete in this genome)
Step 1: alpha-D-Glucose => alpha-D-Glucose 6-phosphate. ATP + alpha-D-Glucose <=> ADP + alpha-D-Glucose 6-phosphate (R01786, EC 2.7.1.1). Catalysed by hexokinase: 107840969, 107848321, 107860142, 107861787, 107866897, 107876107.
Step 2: alpha-D-Glucose 6-phosphate <=> D-Fructose 6-phosphate. Reaction R13199 (107863463, 107867385), as in step 9 of module M00004.
Step 3: D-Fructose 6-phosphate => D-Fructose 1,6-bisphosphate. ATP + D-Fructose 6-phosphate <=> ADP + D-Fructose 1,6-bisphosphate (R00756, EC 2.7.1.11). Catalysed by 6-phosphofructokinase 1: 107838898, 107850324, 107851138, 107863539, 107870082, 107870147, 107878064, 124888484.
Step 4: D-Fructose 1,6-bisphosphate <=> Glycerone phosphate + D-Glyceraldehyde 3-phosphate. Reaction R01068 (107840477, 107843644, 107844273, 107847685, 107853384, 107858551, 107859905, 107878843), as in step 5 of module M00165.
Step 5: Glycerone phosphate <=> D-Glyceraldehyde 3-phosphate. Reaction R01015 (107840530, 107870207, 107873504), as in step 4 of module M00165.
Step 6: D-Glyceraldehyde 3-phosphate <=> 3-Phospho-D-glyceroyl phosphate. Reaction R01061 (107845282, 107848523, 107852742, 107862704, 107875869), as in step 3 of module M00165. Alternatively: Reaction R01063 (107851146, 107866774, 107870368, 107877699), as in step 3 of module M00165.
Step 7: 3-Phospho-D-glyceroyl phosphate <=> 3-Phospho-D-glycerate. Reaction R01512 (107843118, 107878881, 107878882), as in step 2 of module M00165.
Step 8: 3-Phospho-D-glycerate <=> 2-Phospho-D-glycerate. 2-Phospho-D-glycerate <=> 3-Phospho-D-glycerate (R01518, EC 5.4.2.11, 5.4.2.12). Catalysed by 2,3-bisphosphoglycerate-dependent phosphoglycerate mutase: 107851030, 107867550; 2,3-bisphosphoglycerate-independent phosphoglycerate mutase: 107878039; 2,3-bisphosphoglycerate-dependent phosphoglycerate mutase: 107858671.
Step 9: 2-Phospho-D-glycerate <=> Phosphoenolpyruvate. 2-Phospho-D-glycerate <=> Phosphoenolpyruvate + H2O (R00658, EC 4.2.1.11). Catalysed by enolase 1/2/3: 107843197, 107862371, 107875499.
Step 10: Phosphoenolpyruvate => Pyruvate. ATP + Pyruvate <=> ADP + Phosphoenolpyruvate (R00200, EC 2.7.1.40). Catalysed by pyruvate kinase: 107840161, 107843171, 107843616, 107850589, 107857624, 107863168, 107864665, 107869328, 107870413, 107877384, 124885405.

Citrate cycle (TCA cycle, Krebs cycle) (module M00009, complete in this genome)
Step 1: Acetyl-CoA + Oxaloacetate <=> Citrate. Citrate + CoA <=> Acetyl-CoA + H2O + Oxaloacetate (R00351, EC 2.3.3.1). Catalysed by citrate synthase: 107843119, 107855661, 107878469.
Step 2: Citrate => Isocitrate. Citrate <=> cis-Aconitate + H2O (R01325, EC 4.2.1.3). Catalysed by aconitate hydratase: 107856335, 107878225, 107878229. Then: Isocitrate <=> cis-Aconitate + H2O (R01900, EC 4.2.1.3). Catalysed by aconitate hydratase: 107856335, 107878225, 107878229. Alternatively: Citrate <=> Isocitrate (R01324, EC 4.2.1.3). Catalysed by aconitate hydratase: 107856335, 107878225, 107878229.
Step 3: Isocitrate => 2-Oxoglutarate. Isocitrate + NADP+ <=> Oxalosuccinate + NADPH + H+ (R01899, EC 1.1.1.42). Catalysed by isocitrate dehydrogenase: 107851123, 107860662, 107863838, 107878768, 107880057, 124885531. Then: Oxalosuccinate <=> 2-Oxoglutarate + CO2 (R00268, EC 1.1.1.42). Catalysed by isocitrate dehydrogenase: 107851123, 107860662, 107863838, 107878768, 107880057, 124885531. Alternatively: Isocitrate + NADP+ <=> 2-Oxoglutarate + CO2 + NADPH + H+ (R00267, EC 1.1.1.42). Catalysed by isocitrate dehydrogenase: 107851123, 107860662, 107863838, 107878768, 107880057, 124885531. Alternatively: Isocitrate + NAD+ <=> 2-Oxoglutarate + CO2 + NADH + H+ (R00709, EC 1.1.1.41). Catalysed by isocitrate dehydrogenase (NAD+): 107854067, 107859795, 107859969, 107860083.
Step 4: 2-Oxoglutarate + Enzyme N6-(lipoyl)lysine => [Dihydrolipoyllysine-residue succinyltransferase] S-succinyldihydrolipoyllysine. 2-Oxoglutarate + Thiamin diphosphate <=> 3-Carboxy-1-hydroxypropyl-ThPP + CO2 (R00621, EC 1.2.4.2). Catalysed by 2-oxoglutarate dehydrogenase E1 component: 107853311, 107870252. Then: 3-Carboxy-1-hydroxypropyl-ThPP + Enzyme N6-(lipoyl)lysine <=> [Dihydrolipoyllysine-residue succinyltransferase] S-succinyldihydrolipoyllysine + Thiamin diphosphate (R03316, EC 1.2.4.2). Catalysed by 2-oxoglutarate dehydrogenase E1 component: 107853311, 107870252. Alternatively: 2-Oxoglutarate + Enzyme N6-(lipoyl)lysine <=> [Dihydrolipoyllysine-residue succinyltransferase] S-succinyldihydrolipoyllysine + CO2 (R01700, EC 1.2.4.2). Catalysed by 2-oxoglutarate dehydrogenase E1 component: 107853311, 107870252.
Step 5: [Dihydrolipoyllysine-residue succinyltransferase] S-succinyldihydrolipoyllysine => Succinyl-CoA + Enzyme N6-(dihydrolipoyl)lysine. Succinyl-CoA + Enzyme N6-(dihydrolipoyl)lysine <=> CoA + [Dihydrolipoyllysine-residue succinyltransferase] S-succinyldihydrolipoyllysine (R02570, EC 2.3.1.61). Catalysed by 2-oxoglutarate dehydrogenase E2 component (dihydrolipoamide succinyltransferase): 107853074, 107878742.
Step 6: Enzyme N6-(dihydrolipoyl)lysine => Enzyme N6-(lipoyl)lysine. Enzyme N6-(dihydrolipoyl)lysine + NAD+ <=> Enzyme N6-(lipoyl)lysine + NADH + H+ (R07618, EC 1.8.1.4). Catalysed by dihydrolipoyl dehydrogenase: 107839682, 107850225, 107871206, 107871223.
Step 7: Succinyl-CoA <=> Succinate. GTP + Succinate + CoA <=> GDP + Orthophosphate + Succinyl-CoA (R00432, EC 6.2.1.4). Catalysed by succinyl-CoA synthetase alpha subunit: 107838721, 107858459, 124885423; succinyl-CoA synthetase beta subunit: 107875306. Alternatively: ITP + Succinate + CoA <=> IDP + Orthophosphate + Succinyl-CoA (R00727, EC 6.2.1.4). Catalysed by succinyl-CoA synthetase alpha subunit: 107838721, 107858459, 124885423; succinyl-CoA synthetase beta subunit: 107875306.
Step 8: Succinate <=> Fumarate. Quinone + Succinate <=> Hydroquinone + Fumarate (R02164, EC 1.3.5.1). Catalysed by succinate dehydrogenase (ubiquinone) flavoprotein subunit: 107859955; succinate dehydrogenase (ubiquinone) iron-sulfur subunit: 107860713, 107870847; succinate dehydrogenase (ubiquinone) cytochrome b560 subunit: sdh3 (19989013); succinate dehydrogenase (ubiquinone) subunit 4: sdh4 (19989063).
Step 9: Fumarate <=> (S)-Malate. (S)-Malate <=> Fumarate + H2O (R01082, EC 4.2.1.2). Catalysed by fumarate hydratase, class II: 107855132, 107864063.
Step 10: (S)-Malate <=> Oxaloacetate. (S)-Malate + NAD+ <=> Oxaloacetate + NADH + H+ (R00342, EC 1.1.1.37). Catalysed by malate dehydrogenase: 107844759, 107864181; malate dehydrogenase: 107840119, 107842361, 107858619, 107862248, 107864539, 107878622.

C4-dicarboxylic acid cycle, NAD - malic enzyme type (module M00171, complete in this genome)
Step 1: Phosphoenolpyruvate => Oxaloacetate. Orthophosphate + Oxaloacetate <=> H2O + Phosphoenolpyruvate + CO2 (R00345, EC 4.1.1.31). Catalysed by phosphoenolpyruvate carboxylase: 107845307, 107854728, 107870777, 107878436, 107878607.
Step 2: Oxaloacetate <=> L-Aspartate. L-Aspartate + 2-Oxoglutarate <=> Oxaloacetate + L-Glutamate (R00355, EC 2.6.1.1). Catalysed by aspartate aminotransferase, cytoplasmic: 107839125; aspartate aminotransferase, mitochondrial: 107845928, 107878424.
Step 3: L-Aspartate <=> Oxaloacetate. Reaction R00355 (107839125, 107845928, 107878424), as in step 2 of module M00171.
Step 4: Oxaloacetate <=> (S)-Malate. Reaction R00342 (107844759, 107864181, 107840119, 107842361, 107858619, 107862248, 107864539, 107878622), as in step 10 of module M00009.
Step 5: (S)-Malate <=> Pyruvate. (S)-Malate + NAD+ <=> Pyruvate + CO2 + NADH + H+ (R00214, EC 1.1.1.39). Catalysed by malate dehydrogenase (decarboxylating): 107839152, 107848011.
Step 6: Pyruvate <=> L-Alanine. L-Alanine + 2-Oxoglutarate <=> Pyruvate + L-Glutamate (R00258, EC 2.6.1.2). Catalysed by alanine transaminase: 107861640, 107861641, 107876048; glutamate--glyoxylate aminotransferase: 107838723, 107847729.
Step 7: L-Alanine <=> Pyruvate. Reaction R00258 (107861640, 107861641, 107876048, 107838723, 107847729), as in step 6 of module M00171.
Step 8: Pyruvate => Phosphoenolpyruvate. ATP + Pyruvate + Orthophosphate <=> AMP + Phosphoenolpyruvate + Diphosphate (R00206, EC 2.7.9.1). Catalysed by pyruvate, orthophosphate dikinase: 107842003.

Glyoxylate cycle (module M00012, complete in this genome)
Step 1: Acetyl-CoA + Oxaloacetate <=> Citrate. Reaction R00351 (107843119, 107855661, 107878469), as in step 1 of module M00009.
Step 2: Citrate => cis-Aconitate. Reaction R01325 (107856335, 107878225, 107878229), as in step 2 of module M00009.
Step 3: cis-Aconitate => Isocitrate. Reaction R01900 (107856335, 107878225, 107878229), as in step 2 of module M00009.
Step 4: Isocitrate => Glyoxylate. Isocitrate <=> Succinate + Glyoxylate (R00479, EC 4.1.3.1). Catalysed by isocitrate/methylisocitrate lyase: 107859042, 124900077.
Step 5: Acetyl-CoA + Glyoxylate <=> (S)-Malate. (S)-Malate + CoA <=> Acetyl-CoA + H2O + Glyoxylate (R00472, EC 2.3.3.9). Catalysed by malate synthase: 107862684, 107862685.
Step 6: (S)-Malate <=> Oxaloacetate. Reaction R00342 (107844759, 107864181, 107840119, 107842361, 107858619, 107862248, 107864539, 107878622), as in step 10 of module M00009.

C4-dicarboxylic acid cycle, NADP - malic enzyme type (module M00172, complete in this genome)
Step 1: Phosphoenolpyruvate => Oxaloacetate. Reaction R00345 (107845307, 107854728, 107870777, 107878436, 107878607), as in step 1 of module M00171.
Step 2: Oxaloacetate <=> (S)-Malate. (S)-Malate + NADP+ <=> Oxaloacetate + NADPH + H+ (R00343, EC 1.1.1.82). Catalysed by malate dehydrogenase (NADP+): 107850239.
Step 3: (S)-Malate <=> Pyruvate + CO2. (S)-Malate + NADP+ <=> Pyruvate + CO2 + NADPH + H+ (R00216, EC 1.1.1.40). Catalysed by malate dehydrogenase (oxaloacetate-decarboxylating)(NADP+): 107842298, 107843507, 107847755, 107850438, 107861795.
Step 4: Pyruvate => Phosphoenolpyruvate. Reaction R00206 (107842003), as in step 8 of module M00171.

Glycine cleavage system (module M00621, complete in this genome)
Step 1: Glycine + Lipoylprotein <=> [Protein]-S8-aminomethyldihydrolipoyllysine + CO2 (R03425, EC 1.4.4.2). Catalysed by glycine cleavage system P protein (glycine dehydrogenase): 107838890, 107850433, 124885370, 124890904, 124890914, 124890915, 124890923.
Step 2: [Protein]-S8-aminomethyldihydrolipoyllysine + Tetrahydrofolate <=> Dihydrolipoylprotein + 5,10-Methylenetetrahydrofolate + Ammonia (R04125, EC 2.1.2.10). Catalysed by glycine cleavage system T protein (aminomethyltransferase): 107859603.
Step 3: Dihydrolipoylprotein => Lipoylprotein. Dihydrolipoylprotein + NAD+ <=> Lipoylprotein + NADH + H+ (R03815, EC 1.8.1.4). Catalysed by dihydrolipoyl dehydrogenase: 107839682, 107850225, 107871206, 107871223.
Step 4: From the substrate of step 2: Glycine + Tetrahydrofolate => Ammonia + 5,10-Methylenetetrahydrofolate. Reaction R01221 (107838890, 107850433, 124885370, 124890904, 124890914, 124890915, 124890923, 107839682, 107850225, 107871206, 107871223, 107859603, 107854965, 107858921, 107872895), as in step 10 of module M00532.

Serine biosynthesis, glycerate-3P => serine (module M00020, complete in this genome)
Step 1: 3-Phospho-D-glycerate => 3-Phosphonooxypyruvate. 3-Phospho-D-glycerate + NAD+ <=> 3-Phosphonooxypyruvate + NADH + H+ (R01513, EC 1.1.1.95). Catalysed by D-3-phosphoglycerate dehydrogenase / 2-oxoglutarate reductase: 107845837, 107861619, 107862602.
Step 2: 3-Phosphonooxypyruvate => O-Phospho-L-serine. O-Phospho-L-serine + 2-Oxoglutarate <=> 3-Phosphonooxypyruvate + L-Glutamate (R04173, EC 2.6.1.52). Catalysed by phosphoserine aminotransferase: 107858266.
Step 3: O-Phospho-L-serine => L-Serine. O-Phospho-L-serine + H2O <=> L-Serine + Orthophosphate (R00582, EC 3.1.3.3). Catalysed by phosphoserine phosphatase: 107875507.

Cysteine biosynthesis, serine => cysteine (module M00021, complete in this genome)
Step 1: L-Serine => O-Acetyl-L-serine. L-Serine + Acetyl-CoA <=> O-Acetyl-L-serine + CoA (R00586, EC 2.3.1.30). Catalysed by serine O-acetyltransferase: 107840956, 107845759, 107859794, 107878792.
Step 2: O-Acetyl-L-serine + Hydrogen sulfide => L-Cysteine. O-Acetyl-L-serine + Hydrogen sulfide <=> L-Cysteine + Acetate (R00897, EC 2.5.1.47). Catalysed by cysteine synthase: 107839482, 107839484, 107855629, 107864096, 107878799; L-3-cyanoalanine synthase/ cysteine synthase: 107839203.

Malonate semialdehyde pathway, propanoyl-CoA => acetyl-CoA (module M00013, partly present)
Step 1: Propanoyl-CoA => Propenoyl-CoA. Propanoyl-CoA + Oxygen <=> Propenoyl-CoA + Hydrogen peroxide (R12356, EC 1.3.3.6). Catalysed by acyl-CoA oxidase: 107843433, 107845290, 107845997, 107850447, 107867684.
Step 2: Propenoyl-CoA => 3-Hydroxypropionyl-CoA. Reaction R03045. No gene is listed for this step.
Step 3: 3-Hydroxypropionyl-CoA => 3-Hydroxypropanoate. 3-Hydroxypropanoate + CoA <=> 3-Hydroxypropionyl-CoA + H2O (R03158, EC 3.1.2.4). Catalysed by 3-hydroxyisobutyryl-CoA hydrolase: 107840341, 107840345, 107842329, 107843407, 107844019, 107844170, 107844748, 107844784, 107870837, 107872345, 107878013.
Step 4: 3-Hydroxypropanoate => 3-Oxopropanoate. 3-Hydroxypropanoate + NAD+ <=> 3-Oxopropanoate + NADH + H+ (R01608, EC 1.1.1.59). Catalysed by 3-hydroxyisobutyrate/3-hydroxypropionate dehydrogenase: 107853316.
Step 5: 3-Oxopropanoate => Acetyl-CoA. 3-Oxopropanoate + CoA + NAD+ <=> Acetyl-CoA + CO2 + NADH + H+ (R00705, EC 1.2.1.18, 1.2.1.27). Catalysed by malonate-semialdehyde dehydrogenase (acetylating) / methylmalonate-semialdehyde dehydrogenase: 107840111. Alternatively: 3-Oxopropanoate + CoA + NADP+ <=> Acetyl-CoA + CO2 + NADPH + H+ (R00706, EC 1.2.1.18). Catalysed by malonate-semialdehyde dehydrogenase (acetylating) / methylmalonate-semialdehyde dehydrogenase: 107840111.

Further reactions
* Acetyl-CoA => Malonyl-CoA. ATP + Acetyl-CoA + HCO3- <=> ADP + Orthophosphate + Malonyl-CoA (R00742, EC 6.4.1.2). Catalysed by acetyl-CoA carboxylase, biotin carboxylase subunit: 107838710; acetyl-CoA carboxylase carboxyl transferase subunit alpha: 107842797; acetyl-CoA carboxylase carboxyl transferase subunit beta: accD (13540227); acetyl-CoA carboxylase biotin carboxyl carrier protein: 107855443, 107871444.
* Succinate semialdehyde <=> 4-Hydroxybutanoic acid. 4-Hydroxybutanoic acid + NADP+ <=> Succinate semialdehyde + H+ + NADPH (R09281, EC 1.1.1.-). Catalysed by glyoxylate/succinic semialdehyde reductase: 107841810, 107861722, 124885406.
* Acetoacetyl-CoA <=> Acetyl-CoA. 2 Acetyl-CoA <=> CoA + Acetoacetyl-CoA (R00238, EC 2.3.1.9). Catalysed by acetyl-CoA C-acetyltransferase: 107870097, 107878086, 124885390.
* Acetate => Acetyl-CoA. ATP + Acetate + CoA <=> AMP + Diphosphate + Acetyl-CoA (R00235, EC 6.2.1.1). Catalysed by acetyl-CoA synthetase: 107860795; acetate/butyrate---CoA ligase: 107851004, 107878670.
* Formate + Tetrahydrofolate => 10-Formyltetrahydrofolate. Tetrahydrofolate + Formate + ATP <=> ADP + Orthophosphate + 10-Formyltetrahydrofolate (R00943, EC 6.3.4.3). Catalysed by formate--tetrahydrofolate ligase: 107874073.
* 5,10-Methylenetetrahydrofolate => 5-Methyltetrahydrofolate. 5-Methyltetrahydrofolate + NAD+ <=> 5,10-Methylenetetrahydrofolate + NADH + H+ (R07168, EC 1.5.1.54). Catalysed by methylenetetrahydrofolate reductase (NADH): 107850886, 107871423.
* Oxaloacetate => Phosphoenolpyruvate. ATP + Oxaloacetate <=> ADP + Phosphoenolpyruvate + CO2 (R00341, EC 4.1.1.49). Catalysed by phosphoenolpyruvate carboxykinase (ATP): 107851818, 107867324.
* D-Ribose 5-phosphate <=> 5-Phospho-alpha-D-ribose 1-diphosphate. ATP + D-Ribose 5-phosphate <=> AMP + 5-Phospho-alpha-D-ribose 1-diphosphate (R01049, EC 2.7.6.1). Catalysed by ribose-phosphate pyrophosphokinase: 107845402, 107869222, 107872898.
* 2-Oxoglutarate <=> L-Glutamate. L-Glutamate + NADP+ + H2O <=> 2-Oxoglutarate + Ammonia + NADPH + H+ (R00248, EC 1.4.1.3). Catalysed by glutamate dehydrogenase (NAD(P)+): 107843990, 107871098, 124890021, 124890029, 124895738, 124895743, 124898980.
* Pyruvate => Acetyl-CoA. Pyruvate + CoA + NAD+ <=> Acetyl-CoA + CO2 + NADH + H+ (R00209, EC 1.2.1.104). Catalysed by pyruvate dehydrogenase E1 component subunit alpha: 107841791, 107847622, 107856624, 107870745; pyruvate dehydrogenase E1 component subunit beta: 107846758, 107847937, 107859051, 107862877, 107870448, 107875817; dihydrolipoyl dehydrogenase: 107839682, 107850225, 107871206, 107871223; pyruvate dehydrogenase E2 component (dihydrolipoyllysine-residue acetyltransferase): 107847314, 107850766, 107867814, 107877500.
* Butanoyl-CoA => Crotonoyl-CoA. Butanoyl-CoA + FAD <=> FADH2 + Crotonoyl-CoA (R01175, EC 1.3.3.6). Catalysed by acyl-CoA oxidase: 107843433, 107845290, 107845997, 107850447, 107867684.
* (S)-3-Hydroxybutanoyl-CoA <=> Acetoacetyl-CoA. (S)-3-Hydroxybutanoyl-CoA + NADP+ <=> Acetoacetyl-CoA + NADPH + H+ (R01976, EC 1.1.1.157). Catalysed by 3-hydroxybutyryl-CoA dehydrogenase: 107878648.
* D-Glyceraldehyde 3-phosphate => 3-Phospho-D-glycerate. D-Glyceraldehyde 3-phosphate + NADP+ + H2O <=> 3-Phospho-D-glycerate + NADPH + H+ (R01058, EC 1.2.1.9). Catalysed by glyceraldehyde-3-phosphate dehydrogenase (NADP+): 107877631.
* 2-Oxoglutarate => Succinyl-CoA. 2-Oxoglutarate + CoA + NAD+ <=> Succinyl-CoA + CO2 + NADH + H+ (R08549, EC 1.2.1.105). Catalysed by 2-oxoglutarate dehydrogenase E1 component: 107853311, 107870252; dihydrolipoyl dehydrogenase: 107839682, 107850225, 107871206, 107871223; 2-oxoglutarate dehydrogenase E2 component (dihydrolipoamide succinyltransferase): 107853074, 107878742.
* alpha-D-Glucose 6-phosphate <=> beta-D-Fructose 6-phosphate (R02740, EC 5.3.1.9). Catalysed by glucose-6-phosphate isomerase: 107863463, 107867385.
* L-Serine => Ammonia + Pyruvate. L-Serine <=> Pyruvate + Ammonia (R00220, EC 4.3.1.19). Catalysed by threonine dehydratase: 107841728, 107843606, 107843646.
* Formate => CO2. Formate + NAD+ <=> H+ + CO2 + NADH (R00519, EC 1.17.1.9). Catalysed by formate dehydrogenase: 107860635.
* D-Gluconic acid => 6-Phospho-D-gluconate. ATP + D-Gluconic acid <=> ADP + 6-Phospho-D-gluconate (R01737, EC 2.7.1.12). Catalysed by gluconokinase: 107844927.
* Formaldehyde => Formate. S-Formylglutathione + H2O <=> Formate + Glutathione (R00527, EC 3.1.2.12). Catalysed by S-formylglutathione hydrolase: 107870032.
* Formaldehyde => Formate. S-(Hydroxymethyl)glutathione + NAD+ <=> S-Formylglutathione + NADH + H+ (R06983, EC 1.1.1.284). Catalysed by S-(hydroxymethyl)glutathione dehydrogenase / alcohol dehydrogenase: 107842457, 107847267, 107850388, 107866810, 107867453.
* Formamide => Formate + Ammonia. Formamide + H2O <=> Formate + Ammonia (R00524, EC 3.5.1.49). Catalysed by formamidase: 107860201.

Modules complete in this genome
* Serine biosynthesis, glycerate-3P => serine (M00020)
* Cysteine biosynthesis, serine => cysteine (M00021)
* Citrate cycle, first carbon oxidation, oxaloacetate => 2-oxoglutarate (M00010)
* Citrate cycle, second carbon oxidation, 2-oxoglutarate => oxaloacetate (M00011)
* Glyoxylate cycle (M00012)
* Glycolysis, core module involving three-carbon compounds (M00002)
* Pentose phosphate pathway (Pentose phosphate cycle) (M00004)
* PRPP biosynthesis, ribose-5P => PRPP (M00005)
* Pentose phosphate pathway, oxidative phase, glucose-6P => ribulose-5P (M00006)
* Glycolysis (Embden-Meyerhof pathway), glucose => pyruvate (M00001)
* Pentose phosphate pathway, non-oxidative phase, fructose-6P => ribose-5P (M00007)
* Citrate cycle (TCA cycle, Krebs cycle) (M00009)
* C4-dicarboxylic acid cycle, phosphoenolpyruvate carboxykinase type (M00170)
* C4-dicarboxylic acid cycle, NAD - malic enzyme type (M00171)
* C4-dicarboxylic acid cycle, NADP - malic enzyme type (M00172)
* Glycine cleavage system (M00621)
* Photorespiration (M00532)
* CAM (Crassulacean acid metabolism), dark (M00168)
* Pyruvate oxidation, pyruvate => acetyl-CoA (M00307)
* Reductive pentose phosphate cycle (Calvin cycle) (M00165)
* CAM (Crassulacean acid metabolism), light (M00169)
